One subsystem of Gut microbiome atlas model msp_1164, a genome-scale metabolic model of [Faecalibacterium] sp. CAG:1138 (metagenomic species pangenome msp_1164): 3 reactions.
The model file names no subsystems; reactions are grouped by the subsystem or pathway that their identifiers have in BiGG, VMH, KEGG or MetaCyc, so a group may be only a fragment of its pathway.

reaction | equation | compartment | EC | gene rule | PMID
myo-Inositol 1-phosphate phosphahydrolase | H2O + Inositol 1-phosphate -> Phosphate + H+ + L-Inositol | cytosol | 3.1.3.25 | - | -
myo-Inositol 4-phosphate phosphahydrolase | H2O + Inositol 4-phosphate -> Phosphate + H+ + L-Inositol | cytosol | 3.1.3.25 | - | -
2,4,6/3,5-Pentahydroxycyclohexanone hydro-lyase | 2-Inosose -> H2O + DKDI | cytosol | 4.2.1.44 | - | -

Subsystem: Inositol phosphate metabolism